VcorneaeATCC50505 (maureencarey/paradigm): Wood Ljungadhl Pathway
Organism: an organism or community that the file does not name
3 reactions.
The model file names no subsystems; reactions are grouped by the subsystem or pathway that their identifiers have in BiGG, VMH, KEGG or MetaCyc, so a group may be only a fragment of its pathway.

reaction | equation | compartment | EC | gene rule | PMID
CODH_ACS: CODH/Acetyl-CoA synthase (Wood-Ljundahl) | CO2 + CoA + Ferredoxin (reduced form 4:2) + H+ + Methylcorrinoid iron sulfur protein -> Acetyl-CoA + Corrinoid Iron sulfur protein + Ferredoxin (oxidized form 4:2) + H2O | cytosol | - | - | -
METR: Methyltetrahydrofolate:corrinoid/iron-sulfur protein methyltransferase (MeTr) | 5-Methyltetrahydrofolate + Corrinoid Iron sulfur protein -> Methylcorrinoid iron sulfur protein + 5,6,7,8-Tetrahydrofolate | cytosol | - | - | -
MTHFR5: 5,10-methylenetetrahydrofolate reductase (Ferredoxin) Electron bifurcating | Ferredoxin (oxidized form 4:2) + H+ + 5,10-Methylenetetrahydrofolate + 2 NADH -> 5-Methyltetrahydrofolate + Ferredoxin (reduced form 4:2) + 2 NAD+ | cytosol | - | - | -